One subsystem of Mada85 (Talon-Jost/SynCom), a genome-scale metabolic model of an organism or community that the file does not name: 3 reactions and 5 genes.

reaction | equation | compartment | EC | gene rule | PMID
L-Tyrosine,tetrahydrobiopterin:oxygen oxidoreductase (3-hydroxylating) | O2 + L-Tyrosine + Tetrahydrobiopterin -> H2O + Dihydrobiopterin + L-Dopa | cytosol | 1.14.16.2 | gnl_DSMZ_unitig_0_quiver_consensus_2781164_2780274 | -
3,4-Dihydroxy-L-phenylalanine:2-oxoglutarate aminotransferase | 2-Oxoglutarate + L-Dopa <-> L-Glutamate + 3-(3,4-Dihydroxyphenyl)pyruvate | cytosol | 2.6.1.49 | gnl_DSMZ_unitig_0_quiver_consensus_1029142_1030572 or gnl_DSMZ_unitig_0_quiver_consensus_1041524_1042957 or gnl_DSMZ_unitig_0_quiver_consensus_1611197_1609722 or gnl_DSMZ_unitig_0_quiver_consensus_2972428_2973930 | -
L-tyrosine,tetrahydrobiopterin:oxygen oxidoreductase(3-hydroxylating) | O2 + L-Tyrosine + Tetrahydrobiopterin -> L-Dopa + 4a-Hydroxytetrahydrobiopterin | cytosol | 1.14.16.2 | gnl_DSMZ_unitig_0_quiver_consensus_2781164_2780274 | -

Genes: gnl_DSMZ_unitig_0_quiver_consensus_2781164_2780274, gnl_DSMZ_unitig_0_quiver_consensus_1029142_1030572, gnl_DSMZ_unitig_0_quiver_consensus_1041524_1042957, gnl_DSMZ_unitig_0_quiver_consensus_1611197_1609722, gnl_DSMZ_unitig_0_quiver_consensus_2972428_2973930

Subsystem: (S)-reticuline biosynthesis II